Tetracycline biosynthesis in Lactococcus lactis subsp. cremoris A76
Subsystem of Path2Models BMID000000142711, a genome-scale metabolic model of Lactococcus lactis subsp. cremoris A76. It holds 1 reaction and 4 genes.
The model assigns no subsystems; reactions are grouped by the KEGG pathway of their KEGG reaction, so a group may be only a fragment of its pathway. Arrows are two-way because the pipeline did not curate directions.

- H(+) + malonyl-CoA(5-) + ADP + phosphate ⇌ acetyl-CoA(4-) + ATP + bicarbonate in the intracellular. Acetyl-CoA:carbon-dioxide ligase (ADP-forming) (EC 6.4.1.2), encoded by llh_8910 or llh_8915 or llh_8920 or llh_8930.

Genes: llh_8910, llh_8915, llh_8920, llh_8930